mono-trans, poly-cis decaprenyl phosphate biosynthesis in Limosilactobacillus reuteri
Subsystem of I49 (AGStecher/OMM12-Resource), a genome-scale metabolic model of Limosilactobacillus reuteri. It holds 3 reactions and 2 genes.

1. Isopentenyl-diphosphate delta3-delta2-isomerase, EC 5.3.3.2
   Isopentenyldiphosphate ⇌ DMAPP  (cytosol)
   Genes: QQR14780_1
   KEGG R01123; MetaNetX MNXR100796

2. Dimethylallyl-diphosphate:isopentenyl-diphosphate, EC 2.5.1.1
   Isopentenyldiphosphate + DMAPP ⇌ PPi + H+ + Geranyldiphosphate  (cytosol)
   Genes: QQR14515_1
   KEGG R01658; MetaNetX MNXR97512

3. Isopentenyl phosphate isomerase, EC 5.3.3.2
   Isopentenyl phosphate ⇌ DMAP  (cytosol)
   Genes: QQR14780_1